Unassigned in Escherichia coli O104 H4 str 11 04080
Subsystem of AGORA2 Escherichia coli O104 H4 str 11 04080, a genome-scale metabolic model of Escherichia coli O104 H4 str 11 04080, version 2.01. It holds 5 reactions and 9 genes.

1. Propanoate:CoA ligase (AMP-forming) irreversible
   ATP + H+ + Propionate => Propinol adenylate + Diphosphate  (cytosol)
   Genes: WP_000078239.1 or BAE59_RS10810

2. Propinol Adenylate:Coa Ligase (AMP-Forming) Ec:6.2.1.17 Ec:6.2.1.1
   Propinol adenylate + CoA <=> AMP + H+ + Propanoyl-CoA  (cytosol)
   Genes: BAE59_RS10810 or WP_000078239.1

3. ATP:(R)-Glycerate 3-Phosphotransferase Ec:2.7.1.31
   ATP + D-glycerate => 3-Phospho-D-glycerate + ADP + H+  (cytosol)
   Genes: (BAE59_RS15600 or WP_000706355.1 or WP_001299416.1) or (BAE59_RS18005 or WP_000789751.1 or BAE59_RS26245)

4. Isocitrate:NADP+ Oxidoreductase (Decarboxylating) Ec:1.1.1.42
   Isocitrate + NADP+ <=> oxalatosuccinate(3-) + H+ + NADPH  (cytosol)
   Genes: BAE59_RS00890

5. Oxalosuccinate:NADP+ Oxidoreductase (Decarboxylating) Ec:1.1.1.42
   oxalatosuccinate(3-) + H+ => 2-Oxoglutarate + CO2  (cytosol)
   Genes: BAE59_RS00890

Genes: BAE59_RS00890, BAE59_RS10810, WP_000078239.1, BAE59_RS15600, WP_000706355.1, WP_001299416.1, BAE59_RS18005, WP_000789751.1, BAE59_RS26245